cutin biosynthesis in an organism or community that the file does not name
Subsystem of L_lactis_310 (DriesClose/Validation-PaRMMoSaHN), a genome-scale metabolic model of an organism or community that the file does not name. It holds 47 reactions and 1 gene.

1. Butanoate:CoA ligase (AMP-forming), EC 6.2.1.2, 6.2.1.3
   ATP + CoA + Butyrate => PPi + H+ + AMP + Butyryl-CoA  (cytosol)
   Genes: MAHDIM_04390

2. FACOAL140(ISO), EC 6.2.1.2, 6.2.1.3
   ATP + CoA + fa1 => PPi + AMP + fa1coa  (cytosol)
   Genes: MAHDIM_04390

3. FACOAL150(anteiso), EC 6.2.1.2, 6.2.1.3
   ATP + CoA + fa4 => PPi + AMP + fa4coa  (cytosol)
   Genes: MAHDIM_04390

4. FACOAL150(ISO), EC 6.2.1.2, 6.2.1.3
   ATP + CoA + fa3 => PPi + AMP + fa3coa  (cytosol)
   Genes: MAHDIM_04390

5. FACOAL160(ISO), EC 6.2.1.2, 6.2.1.3
   ATP + CoA + fa6 => PPi + AMP + fa6coa  (cytosol)
   Genes: MAHDIM_04390

6. FACOAL170(anteiso), EC 6.2.1.2, 6.2.1.3
   ATP + CoA + fa12 => PPi + AMP + fa12coa  (cytosol)
   Genes: MAHDIM_04390

7. FACOAL170(ISO), EC 6.2.1.2, 6.2.1.3
   ATP + CoA + fa11 => PPi + AMP + fa11coa  (cytosol)
   Genes: MAHDIM_04390

8. fatty-acid-CoA ligase (decanoate transport via vectoral Co-A coupling), EC 6.2.1.2, 6.2.1.3
   ATP [cytosol] + CoA [cytosol] + H+ [extracellular space] + Decanoate [extracellular space] => PPi [cytosol] + 2 H+ [cytosol] + AMP [cytosol] + Decanoyl-CoA [cytosol]
   Genes: MAHDIM_04390

9. decanoyl-CoA hydrolase, EC 3.1.2.2
   H2O + Decanoyl-CoA => H+ + CoA + Decanoate  (cytosol)

10. fatty-acid--CoA ligase (decanoate), peroxisomal, EC 6.2.1.2, 6.2.1.3
   ATP + CoA + Decanoate => PPi + H+ + AMP + Decanoyl-CoA  (cytosol)
   Genes: MAHDIM_04390

11. fatty-acid-CoA ligase (dodecanoate transport via vectoral Co-A coupling), EC 6.2.1.2, 6.2.1.3
   ATP [cytosol] + CoA [cytosol] + H+ [extracellular space] + ddca [extracellular space] => PPi [cytosol] + 2 H+ [cytosol] + AMP [cytosol] + Lauroyl-CoA [cytosol]
   Genes: MAHDIM_04390

12. lauroyl-CoA hydrolase, EC 3.1.2.2
   H2O + Lauroyl-CoA => H+ + CoA + ddca  (cytosol)

13. acyl-coenzyme A ligase, EC 6.2.1.2, 6.2.1.3
   ATP + CoA + ddca => PPi + H+ + AMP + Lauroyl-CoA  (cytosol)
   Genes: MAHDIM_04390

14. fatty-acid-CoA ligase (tetradecanoate transport via vectoral Co-A coupling), EC 6.2.1.2, 6.2.1.3
   ATP [cytosol] + CoA [cytosol] + H+ [extracellular space] + Myristic acid [extracellular space] => PPi [cytosol] + 2 H+ [cytosol] + AMP [cytosol] + Myristoyl-CoA [cytosol]
   Genes: MAHDIM_04390

15. myristoyl-CoA hydrolase, EC 3.1.2.2
   H2O + Myristoyl-CoA => H+ + CoA + Myristic acid  (cytosol)

16. acyl-coenzyme A ligase, EC 6.2.1.2, 6.2.1.3
   ATP + CoA + Myristic acid => PPi + H+ + AMP + Myristoyl-CoA  (cytosol)
   Genes: MAHDIM_04390

17. fatty-acid-CoA ligase (tetradecenoate transport via vectoral Co-A coupling), EC 6.2.1.2, 6.2.1.3
   ATP [cytosol] + CoA [cytosol] + H+ [extracellular space] + tetradecenoate [extracellular space] => PPi [cytosol] + H+ [cytosol] + AMP [cytosol] + Tetradecenoyl-CoA [cytosol]
   Genes: MAHDIM_04390

18. fatty-acid-CoA ligase (hexadecanoate transport via vectoral Co-A coupling), EC 6.2.1.2, 6.2.1.3
   ATP [cytosol] + CoA [cytosol] + H+ [extracellular space] + Palmitate [extracellular space] => PPi [cytosol] + 2 H+ [cytosol] + AMP [cytosol] + Palmitoyl-CoA [cytosol]
   Genes: MAHDIM_04390

19. Palmitoyl-CoA hydrolase, EC 3.1.2.2
   H2O + Palmitoyl-CoA => H+ + CoA + Palmitate  (cytosol)

20. Palmitate:CoA ligase (AMP-forming), EC 6.2.1.2, 6.2.1.3
   ATP + CoA + Palmitate => PPi + H+ + AMP + Palmitoyl-CoA  (cytosol)
   Genes: MAHDIM_04390

21. fatty-acid-CoA ligase (hexadecenoate transport via vectoral Co-A coupling), EC 6.2.1.2, 6.2.1.3
   ATP [cytosol] + CoA [cytosol] + H+ [extracellular space] + hexadecenoate [extracellular space] => PPi [cytosol] + H+ [cytosol] + AMP [cytosol] + Hexadecenoyl-CoA [cytosol]
   Genes: MAHDIM_04390

22. fatty-acid-CoA ligase (octadecanoate transport via vectoral Co-A coupling), EC 6.2.1.2, 6.2.1.3
   ATP [cytosol] + CoA [cytosol] + H+ [extracellular space] + ocdca [extracellular space] => PPi [cytosol] + 2 H+ [cytosol] + AMP [cytosol] + strcoa [cytosol]
   Genes: MAHDIM_04390

23. Stearoyl-CoA hydrolase, EC 3.1.2.2
   H2O + strcoa => H+ + CoA + ocdca  (cytosol)

24. acyl-coenzyme A ligase, EC 6.2.1.2, 6.2.1.3
   ATP + CoA + ocdca => PPi + H+ + AMP + strcoa  (cytosol)
   Genes: MAHDIM_04390

25. fatty-acid-CoA ligase (octadecenoate transport via vectoral Co-A coupling), EC 6.2.1.2, 6.2.1.3
   ATP [cytosol] + CoA [cytosol] + H+ [extracellular space] + octadecenoate [extracellular space] => PPi [cytosol] + H+ [cytosol] + AMP [cytosol] + Octadecenoyl-CoA [cytosol]
   Genes: MAHDIM_04390

26. fatty-acid-CoA ligase (hexanoate transport via vectoral Co-A coupling), EC 6.2.1.2, 6.2.1.3
   ATP [cytosol] + CoA [cytosol] + H+ [extracellular space] + Hexanoate [extracellular space] => PPi [cytosol] + 2 H+ [cytosol] + AMP [cytosol] + Hexanoyl-CoA [cytosol]
   Genes: MAHDIM_04390

27. fatty-acid-CoA ligase (octanoate transport via vectoral Co-A coupling), EC 6.2.1.2, 6.2.1.3
   ATP [cytosol] + CoA [cytosol] + H+ [extracellular space] + octanoate [extracellular space] => PPi [cytosol] + 2 H+ [cytosol] + AMP [cytosol] + Octanoyl-CoA [cytosol]
   Genes: MAHDIM_04390

28. octanoyl-CoA ligase, EC 6.2.1.2, 6.2.1.3
   ATP + CoA + octanoate => PPi + H+ + AMP + Octanoyl-CoA  (cytosol)
   Genes: MAHDIM_04390

29. fatty-acid--CoA ligase (octadecynoate), EC 6.2.1.2, 6.2.1.3
   ATP + CoA + octadecynoate => PPi + AMP + Octadecynoyl-CoA  (cytosol)
   Genes: MAHDIM_04390

30. fatty-acid--CoA ligase (Iso-C16:1), EC 6.2.1.2, 6.2.1.3
   ATP + CoA + Fatty acid (Iso-C16:1) <=> PPi + H+ + AMP + Iso-C16:1 CoA  (cytosol)
   Genes: MAHDIM_04390

31. fatty-acid--CoA ligase (anteiso-C17:1), EC 6.2.1.2, 6.2.1.3
   ATP + CoA + Fatty acid (Anteiso-C17:1) <=> PPi + H+ + AMP + Anteiso-C17:1 CoA  (cytosol)
   Genes: MAHDIM_04390

32. fatty-acid--CoA ligase (Iso-C17:1), EC 6.2.1.2, 6.2.1.3
   ATP + CoA + Fatty acid (Iso-C17:1) <=> PPi + H+ + AMP + Iso-C17:1 CoA  (cytosol)
   Genes: MAHDIM_04390

33. fatty-acid--CoA ligase (Iso-C14:0), EC 6.2.1.2, 6.2.1.3
   ATP + CoA + fa1 => PPi + AMP + Iso-C14:0 CoA  (cytosol)
   Genes: MAHDIM_04390

34. fatty-acid--CoA ligase (anteiso-C15:0), EC 6.2.1.2, 6.2.1.3
   ATP + CoA + fa4 => PPi + AMP + Anteiso-C15:0 CoA  (cytosol)
   Genes: MAHDIM_04390

35. fatty-acid--CoA ligase (Iso-C15:0), EC 6.2.1.2, 6.2.1.3
   ATP + CoA + fa3 => PPi + AMP + Iso-C15:0 CoA  (cytosol)
   Genes: MAHDIM_04390

36. fatty-acid--CoA ligase (Iso-C16:0), EC 6.2.1.2, 6.2.1.3
   ATP + CoA + fa6 => PPi + AMP + Iso-C16:0 CoA  (cytosol)
   Genes: MAHDIM_04390

37. fatty-acid--CoA ligase (Iso-C17:0), EC 6.2.1.2, 6.2.1.3
   ATP + CoA + fa11 => PPi + AMP + Iso-C17:0 CoA  (cytosol)
   Genes: MAHDIM_04390

38. Icosanoyl-CoA hydrolase, EC 3.1.2.2
   H2O + Icosanoyl-CoA => 2 H+ + CoA + Arachidic acid  (cytosol)

39. Oleoyl-CoA hydrolase, EC 3.1.2.2
   H2O + Oleoyl-CoA => H+ + CoA + Oleate  (cytosol)

40. acyl coa transferase (c18:1(c9)), EC 6.2.1.2, 6.2.1.3
   ATP + CoA + Oleate => PPi + H+ + AMP + cis-octadec-9-enoyl-coa  (cytosol)
   Genes: MAHDIM_04390

41. Linoleoyl-CoA hydrolase, EC 3.1.2.2
   H2O + Linoleoyl-CoA => 2 H+ + CoA + Linoleate  (cytosol)

42. rxn11713, EC 3.1.2.2
   H2O + alpha-Linolenoyl-CoA => 2 H+ + CoA + Linolenate  (cytosol)

43. rxn11714, EC 3.1.2.2
   H2O + (5Z,8Z,11Z,14Z,17Z)-Icosapentaenoyl-CoA => 2 H+ + CoA + Eicosapentaenoic acid  (cytosol)

44. rxn11715, EC 3.1.2.2
   H2O + (4Z,7Z,10Z,13Z,16Z,19Z)-Docosahexaenoyl-CoA => 2 H+ + CoA + Docosahexaenoic acid  (cytosol)

45. rxn11716, EC 3.1.2.2
   H2O + gamma-Linolenoyl-CoA => 2 H+ + CoA + Gamolenic acid  (cytosol)

46. rxn11717, EC 3.1.2.2
   H2O + 8,11,14-Icosatrienoyl-CoA => 2 H+ + CoA + 8,11,14-Icosatrienoate  (cytosol)

47. rxn11718, EC 3.1.2.2
   H2O + Arachidonyl-CoA => 2 H+ + CoA + Arachidonate  (cytosol)